L-lysine biosynthesis III in Escherichia albertii
Subsystem of Escherichia_albertii_Metacyc (JunGeng/Microbiota-D3), a genome-scale metabolic model of Escherichia albertii. It holds 5 reactions and 8 genes.

1. 4-hydroxy-tetrahydrodipicolinate synthase (DIHYDRODIPICSYN-RXN), EC 4.3.3.7
   L-aspartate 4-semialdehyde + pyruvate → (2S,4S)-4-hydroxy-2,3,4,5-tetrahydrodipicolinate + H+ + H2O  (system)
   Genes: WP_002461587.1
   Evidence: PMID 20503968

2. 4-hydroxy-tetrahydrodipicolinate reductase (RXN-14014), EC 1.17.1.8
   (2S,4S)-4-hydroxy-2,3,4,5-tetrahydrodipicolinate + NADH-P-OR-NOP + H+ → (S)-2,3,4,5-tetrahydrodipicolinate + NAD(P)+ + H2O  (system)
   Genes: WP_000543573.1
   Evidence: PMID 4378965

3. diaminopimelate decarboxylase (DIAMINOPIMDECARB-RXN), EC 4.1.1.20
   meso-diaminopimelate + H+ → CO2 + L-lysine  (system)
   Genes: WP_044708974.1

4. aspartate kinase;aspartokinase (ASPARTATEKIN-RXN), EC 2.7.2.4
   ATP + L-aspartate → ADP + L-aspartyl-4-phosphate  (system)
   Genes: WP_001289611.1 or WP_010342636.1 or WP_059217454.1

5. aspartate semialdehyde dehydrogenase;aspartate-beta-semialdehyde dehydrogenase;aspartate-semialdehyde dehydrogenase (ASPARTATE-SEMIALDEHYDE-DEHYDROGENASE-RXN), EC 1.2.1.11
   L-aspartate 4-semialdehyde + NADP+ + phosphate ⇌ L-aspartyl-4-phosphate + NADPH + H+  (system)
   Genes: WP_000799933.1 or PS053_RS07030

Genes: WP_002461587.1, WP_044708974.1, WP_000543573.1, WP_001289611.1, WP_010342636.1, WP_059217454.1, WP_000799933.1, PS053_RS07030